Phosphatidylethanolamine Biosynthesis PE(18:0/14:1(9Z)) (SMP0150546)

Organism: Bos taurus
Category: Metabolite Pathway / Metabolic
Propagated by homology from SMP0015201

Description:
Phosphatidylethanolamines (PE) are a class of phospholipids that incorporate a phosphoric acid headgroup into a diacylglycerol backbone. They are the second most abundant phospholipid in eukaryotic cell membranes, and contrary to phosphatidylcholine, it is concentrated with phosphatidylserine in the cell membrane's inner leaflet. In Homo sapiens, there exist two phosphatidylethanolamine biosynthesis pathways. In the visualization, all enzymes that are dark green in colour are membrane-localized. The first pathway synthesizes phosphatidylethanolamine from ethanolamine via the Kennedy pathway. First, the cytosol-localized enzyme choline/ethanolamine kinase catalyzes the conversion of choline into phosphocholine. Second, choline-phosphate cytidylyltransferase, localized to the endoplasmic reticulum membrane, catalyzes the conversion of phosphocholine to CDP-choline. Last, choline/ethanolaminephosphotransferase catalyzes phosphatidylcholine biosynthesis from CDP-choline. It requires either magnesium or manganese ions as cofactors. Phosphatidylethanolamine is also synthesized from phosphatidylserine at the mitochondrial inner membrane by phosphatidylserine decarboxylase. Phosphatidylserine, itself, is synthesized using a base-exchange reaction with phosphatidylcholine. This reaction is catalyzed by phosphatidylserine synthase which is located in the endoplasmic reticulum membrane.

Proteins:
Ethanolamine-phosphate cytidylyltransferase (PCYT2, Q5EA75)

Metabolites:
Adenosine diphosphate; Adenosine triphosphate; Carbon dioxide; CDP-ethanolamine; Choline; Cytidine monophosphate; Cytidine triphosphate; DG(18:0/14:1(9Z)/0:0); Ethanolamine; Hydrogen Ion; L-Serine; O-Phosphoethanolamine; PC(18:0/14:1(9Z)); PE(18:0/14:1(9Z)); Phosphatidylcholine; PS(18:0/14:1(9Z)); Pyrophosphate

Reactions among these elements:
1. Ethanolamine + Adenosine triphosphate => O-Phosphoethanolamine + Adenosine diphosphate + Hydrogen Ion; enzyme: Choline/ethanolamine kinase
2. Cytidine triphosphate + O-Phosphoethanolamine => Pyrophosphate + CDP-ethanolamine; enzyme: Ethanolamine-phosphate cytidylyltransferase (PCYT2)
3. CDP-ethanolamine + DG(18:0/14:1(9Z)/0:0) => Cytidine monophosphate + PE(18:0/14:1(9Z)); enzyme: Choline/ethanolaminephosphotransferase
4. PC(18:0/14:1(9Z)) + L-Serine => Choline + PS(18:0/14:1(9Z)); enzyme: Phosphatidylserine synthase
5. PS(18:0/14:1(9Z)) => PE(18:0/14:1(9Z)) + Carbon dioxide; enzyme: Phosphatidylserine decarboxylase

References:
PMID 19393038, PMID 16305752, PMID 6859873